Pathway: Nitrogen cycle - Sphingopyxis sp. 113P3
KEGG pathway sphp01310
Organism: Sphingopyxis sp. 113P3 (Prokaryotes > Bacteria > Alphaproteobacteria > Sphingopyxis)
Projected from a reference pathway through KEGG orthologs, so not all of it need apply to this organism.
Class: Pathway map

[Assimilatory nitrate reduction, nitrate => ammonia (module M00531, complete in this genome)]
1. Nitrate => Nitrite. Nitrite + Acceptor + H2O <=> Nitrate + Reduced acceptor (R00798, EC 1.7.99.-). Catalysed by assimilatory nitrate reductase catalytic subunit: LH20_07480.
2. Nitrite => Ammonia. Ammonia + 3 NAD+ + 2 H2O <=> Nitrite + 3 NADH + 3 H+ (R00787, EC 1.7.1.4). Catalysed by nitrite reductase [NAD(P)H] small subunit: LH20_07485; nitrite reductase [NAD(P)H] large subunit: LH20_07490. Alternatively: Ammonia + 3 NADP+ + 2 H2O <=> Nitrite + 3 NADPH + 3 H+ (R00789, EC 1.7.1.4). Catalysed by nitrite reductase [NAD(P)H] small subunit: LH20_07485; nitrite reductase [NAD(P)H] large subunit: LH20_07490.

[Further reactions]
Nitric oxide => Nitrous oxide. 2 Nitric oxide + 2 Ferrocytochrome c + 2 H+ <=> Nitrous oxide + 2 Ferricytochrome c + H2O (R00294, EC 1.7.2.5). Catalysed by nitric oxide reductase subunit B: LH20_13010.

[Modules complete in this genome]
Assimilatory nitrate reduction, nitrate => ammonia (M00531)
